One subsystem of SRR9220434.asm1 (Gibbons-Lab/2021_microbiome_course_data), a genome-scale metabolic model of an organism or community that the file does not name: 4 reactions and 3 genes.
The model file names no subsystems; reactions are grouped by the subsystem or pathway that their identifiers have in BiGG, VMH, KEGG or MetaCyc, so a group may be only a fragment of its pathway.

1. Dehydroglycine Hydratase
   Dehydroglycine + H2O + H+ -> Glyoxylate + Ammonium  (cytosol)
   Genes: none (spontaneous)

2. Glyoxalate carboligase, EC 4.1.1.47
   2 Glyoxylate + H+ -> 2-Hydroxy-3-oxopropanoate + CO2  (cytosol)
   Genes: k141_11_69

3. Glycolate dehydrogenase (NADP), EC 1.1.1.79
   Glyoxylate + H+ + Nicotinamide adenine dinucleotide phosphate - reduced -> Glycolate + Nicotinamide adenine dinucleotide phosphate  (cytosol)
   Genes: k141_5_122

4. Glycerate kinase, EC 2.7.1.31
   ATP + (R)-Glycerate -> 3-Phospho-D-glycerate + ADP + H+  (cytosol)
   Genes: k141_16_232

Subsystem: Glyoxylate Metabolism